AGORA2 Bacteroides nov ERR2221405: Inositol phosphate metabolism
Organism: Bacteroides nov ERR2221405
5 reactions and 5 genes.

1. Myo-inositol-1-phosphate isomerase (MI1PI), EC 5.5.1.4
   1D-myo-inositol 1-phosphate(2-) <-> D-Glucose 6-phosphate  (cytosol)
   Genes: ERR2221405.contigs.RAST.CDS.4875

2. Myo-Inositol 1-Phosphatase (MI1PP), EC 3.1.3.25
   Water + 1D-myo-inositol 1-phosphate(2-) -> myo-inositol + hydrogenphosphate  (cytosol)
   Genes: ERR2221405.contigs.RAST.CDS.1982

3. inositol 2 dehydrogenase (INS2D), EC 1.1.1.18
   myo-inositol + Nicotinamide adenine dinucleotide -> 2-Inosose + proton + Nicotinamide adenine dinucleotide - reduced  (cytosol)
   Genes: ERR2221405.contigs.RAST.CDS.4413 or ERR2221405.contigs.RAST.CDS.2651 or ERR2221405.contigs.RAST.CDS.2652

4. Myo-Inositol 3-Phosphatase (MI3PP), EC 3.1.3.25
   Water + 1D-myo-inositol 3-phosphate(2-) -> myo-inositol + hydrogenphosphate  (cytosol)
   Genes: ERR2221405.contigs.RAST.CDS.1982

5. Myo-Inositol 4-Phosphatase (MI4PP), EC 3.1.3.25
   Water + 1D-myo-inositol 4-phosphate(2-) -> myo-inositol + hydrogenphosphate  (cytosol)
   Genes: ERR2221405.contigs.RAST.CDS.1982